Model Exported from COBRA Toolbox (duartetorreserick/Genome-scale_metabolic_reconstruction): ascorbate glutathione cycle
Organism: an organism or community that the file does not name
3 reactions and 7 genes.
The model file names no subsystems; reactions are grouped by the subsystem or pathway that their identifiers have in BiGG, VMH, KEGG or MetaCyc, so a group may be only a fragment of its pathway.

1. L-ascorbate peroxidase (RXN-3521)
   2 H+ + hydrogen peroxide + 2 L-ascorbate => 2 H2O + 2 monodehydroascorbate radical  (cytosol)
   Genes: G_PHVUL.009G093000 or G_PHVUL.009G126500 or G_PHVUL.011G071300 or G_PHVUL.011G035000 or G_PHVUL.008G176700 or G_PHVUL.002G107000 or G_PHVUL.002G104700

2. rxn02280 (RXN-3523)
   2 monodehydroascorbate radical => H+ + L-dehydro-ascorbate + L-ascorbate  (cytosol)

3. RXN-3522, EC 1.6.5.-
   NADPH + 2 monodehydroascorbate radical => H+ + NADP+ + 2 L-ascorbate  (cytosol)

Genes: G_PHVUL.009G093000, G_PHVUL.009G126500, G_PHVUL.011G071300, G_PHVUL.011G035000, G_PHVUL.008G176700, G_PHVUL.002G107000, G_PHVUL.002G104700